Cardiolipin Biosynthesis CL(15:0/i-15:0/i-16:0/i-17:0) (PW281310)

Organism: Mus musculus
Category: Metabolic
Propagated by homology from PW206834

Summary:
Cardiolipin (CL) is an important component of the inner mitochondrial membrane where it constitutes about 20% of the total lipid composition. It is essential for the optimal function of numerous enzymes that are involved in mitochondrial energy metabolism (Wikipedia). Cardiolipin biosynthesis occurs mainly in the mitochondria, but there also exists an alternative synthesis route for CDP-diacylglycerol that takes place in the endoplasmic reticulum. This second route may supplement this pathway. All membrane-localized enzymes are coloured dark green in the image. First, dihydroxyacetone phosphate (or glycerone phosphate) from glycolysis is used by the cytosolic enzyme glycerol-3-phosphate dehydrogenase [NAD(+)] to synthesize sn-glycerol 3-phosphate. Second, the mitochondrial outer membrane enzyme glycerol-3-phosphate acyltransferase esterifies an acyl-group to the sn-1 position of sn-glycerol 3-phosphate to form 1-acyl-sn-glycerol 3-phosphate (lysophosphatidic acid or LPA). Third, the enzyme 1-acyl-sn-glycerol-3-phosphate acyltransferase converts LPA into phosphatidic acid (PA or 1,2-diacyl-sn-glycerol 3-phosphate) by esterifying an acyl-group to the sn-2 position of the glycerol backbone. PA is then transferred to the inner mitochondrial membrane to continue cardiolipin synthesis. Fourth, magnesium-dependent phosphatidate cytidylyltransferase catalyzes the conversion of PA into CDP-diacylglycerol. Fifth, CDP-diacylglycerol--glycerol-3-phosphate 3-phosphatidyltransferase synthesizes phosphatidylglycerophosphate (PGP). Sixth, phosphatidylglycerophosphatase and protein-tyrosine phosphatase dephosphorylates PGP to form phosphatidylglycerol (PG). Last, cardiolipin synthase catalyzes the synthesis of cardiolipin by transferring a phosphatidyl group from a second CDP-diacylglycerol to PG. It requires a divalent metal cation cofactor.

Reactions among these elements:
1. Dihydroxyacetone phosphate + NADH => Glycerol 3-phosphate + NAD; catalyst: Glycerol-3-phosphate dehydrogenase [NAD(+)], cytoplasmic (Gpd1)
2. Pentadecanoyl-CoA + Glycerol 3-phosphate => Coenzyme A + LysoPA(15:0/0:0); catalyst: Glycerol-3-phosphate acyltransferase (Gpam), glycerol-3-phosphate acyltransferase

Proteins:
Glycerol-3-phosphate dehydrogenase [NAD(+)], cytoplasmic (Gpd1, P13707); Glycerol-3-phosphate dehydrogenase [NAD(+)], cytoplasmic (Gpd1, Q5DTS5); 1-Acyl-sn-glycerol-3-phosphate acyltransferase epsilon (Agpat5, Q9D1E8); 1-acyl-sn-glycerol-3-phosphate acyltransferase epsilon (Agpat5, Q8CGN6); Phosphatidate cytidylyltransferase 2 (Cds2, Q99L43); Phosphatidate cytidylyltransferase 2 (Cds2, Q6NSU1); CDP-diacylglycerol--glycerol-3-phosphate 3-phosphatidyltransferase, mitochondrial (Pgs1, Q8BHF7); CDP-diacylglycerol--glycerol-3-phosphate 3-phosphatidyltransferase, mitochondrial (Pgs1, Q8R4R7); Phosphatidylglycerophosphatase and protein-tyrosine phosphatase 1 (Ptpmt1, Q66GT5); Phosphatidylglycerophosphatase and protein-tyrosine phosphatase 1 (Ptpmt1, Q9D622); Glycerol-3-phosphate acyltransferase; Cardiolipin synthase

Genes in the diagram:
Gpam, Crls1

Metabolites:
CDP-DG(i-16:0/i-17:0); Coenzyme A; Cytidine monophosphate; Cytidine triphosphate; Dihydroxyacetone phosphate; Glycerol 3-phosphate; Hydrogen Ion; Isopentadecanoyl-CoA; LysoPA(15:0/0:0); NAD; NADH; Pentadecanoyl-CoA; PG(16:0/16:0); Phosphate; Pyrophosphate; Water